Cysteine Metabolism in an organism or community that the file does not name
Subsystem of SRR9220613.asm1 (Gibbons-Lab/2021_microbiome_course_data), a genome-scale metabolic model of an organism or community that the file does not name. It holds 20 reactions and 38 genes.
The model file names no subsystems; reactions are grouped by the subsystem or pathway that their identifiers have in BiGG, VMH, KEGG or MetaCyc, so a group may be only a fragment of its pathway.

1. 3-sulfino-alanine transaminase (irreversible) (3SALATAi), EC 2.6.1.1
   3-Sulfino-L-alanine + 2-Oxoglutarate + H+ <=> 3-Sulfinopyruvate + L-Glutamate  (cytosol)
   Genes: k141_18_30 or k141_39_488

2. Alanyl aminopeptidase (cys-gly) (AMPTASECG), EC 3.4.11.1, 3.4.11.2, 3.4.11.23, 3.4.13.-, 3.4.13.18
   Cys Gly + H2O => L-Cysteine + Glycine  (cytosol)
   Genes: k141_12_23 or k141_21_54 or k141_21_61 or k141_30_312 or k141_30_439 or k141_39_484 or (k141_22_493 and k141_30_312)

3. Cysteine Desulfhydrase (CYSDS), EC 4.4.1.1, 4.4.1.28, 4.4.1.8
   L-Cysteine + H2O => Hydrogen sulfide + Ammonium + Pyruvate  (cytosol)
   Genes: k141_18_488 or k141_22_242 or k141_23_37 or k141_36_422 or k141_39_34

4. Cysteine synthase (CYSS), EC 2.5.1.47, 2.5.1.65
   O-Acetyl-L-serine + Hydrogen sulfide => Acetate + L-Cysteine + H+  (cytosol)
   Genes: k141_16_208 or k141_21_150 or k141_21_158

5. Cysteine desulfurase (CYSDSF)
   L-Cysteine <=> L-Alanine + Sulfur  (cytosol)
   Genes: k141_21_54

6. Cysteine transaminase (CYSTA), EC 2.6.1.1, 2.6.1.3
   2-Oxoglutarate + L-Cysteine => L-Glutamate + Mercaptopyruvate  (cytosol)
   Genes: k141_18_30 or k141_21_288 or k141_30_61 or k141_39_488

7. 3-mercaptopyruvate sulfurtransferase (MCPST), EC 2.8.1.2
   Hydrogen cyanide + Mercaptopyruvate => H+ + Pyruvate + Thiocyanate  (cytosol)
   Genes: k141_21_63 or k141_39_181

8. Cysteine synthase (CYSS_2), EC 2.5.1.47, 2.5.1.65
   O-Acetyl-L-serine + Hydrogen sulfide => Acetate + L-Cysteine + H+  (cytosol)
   Genes: k141_21_158

9. ASPA2
   3-Sulfino-L-alanine + 2-Oxoglutarate + H+ => 3-Sulfinopyruvate + L-Glutamate  (cytosol)
   Genes: k141_21_288

10. D-cysteine desulfhydrase (CYSDDS), EC 4.4.1.15
   D-Cysteine + H2O => Hydrogen sulfide + Ammonium + Pyruvate  (cytosol)
   Genes: k141_18_488

11. Sulfate adenyltransferase (SADT2), EC 2.7.7.4
   ATP + GTP + H2O + Sulfate => Adenosine 5'-phosphosulfate + GDP + Phosphate + Diphosphate  (cytosol)
   Genes: k141_30_643 and k141_30_644

12. Adenylyl-sulfate kinase (ADSK), EC 2.7.1.25
   Adenosine 5'-phosphosulfate + ATP => ADP + H+ + 3'-Phosphoadenylyl sulfate  (cytosol)
   Genes: k141_30_644 or k141_30_645 or (k141_30_643 and k141_30_644)

13. Phosphoadenylyl-sulfate reductase (thioredoxin) (PAPSR), EC 1.8.4.8
   3'-Phosphoadenylyl sulfate + Reduced thioredoxin => 2 H+ + Adenosine 3',5'-bisphosphate + Sulfite + Oxidized thioredoxin  (cytosol)
   Genes: k141_16_261 or k141_16_346 or k141_27_25 or k141_28_5 or k141_30_641 or (k141_27_25 and k141_30_641) or (k141_28_5 and k141_30_641)

14. 3',5'-bisphosphate nucleotidase (BPNT), EC 3.1.3.7, 3.1.3.97
   H2O + Adenosine 3',5'-bisphosphate => AMP + Phosphate  (cytosol)
   Genes: k141_30_249 or k141_30_651

15. Sulfite reductase (NADPH2) (SULR), EC 1.8.1.2
   5 H+ + 3 NADPH + Sulfite => 3 H2O + Hydrogen sulfide + 3 NADP+  (cytosol)
   Genes: k141_30_639 or k141_30_640 or (k141_30_639 and k141_30_640)

16. Phosphoadenylyl-sulfate reductase (glutaredoxin) (PAPSR2), EC 1.8.4.8
   Glutaredoxin (reduced) + 3'-Phosphoadenylyl sulfate => Glutaredoxin (oxidized) + 2 H+ + Adenosine 3',5'-bisphosphate + Sulfite  (cytosol)
   Genes: k141_16_49 or k141_30_641 or k141_36_250 or k141_39_66 or (k141_16_49 and k141_30_641) or (k141_30_641 and k141_36_250) or (k141_30_641 and k141_39_352) or (k141_30_641 and k141_39_66)

17. Serine O-acetyltransferase (SERAT), EC 2.3.1.30
   Acetyl-CoA + L-Serine <=> O-Acetyl-L-serine + CoA  (cytosol)
   Genes: k141_36_247

18. Cysteine synthase  Thiosulfate (AHSERL4), EC 2.5.1.47, 2.5.1.49, 4.2.99.8
   O-Acetyl-L-serine + Reduced thioredoxin + Thiosulfate => Acetate + L-Cysteine + H+ + Sulfite + Oxidized thioredoxin  (cytosol)
   Genes: k141_21_150 or k141_21_158

19. O-acetyl-L-serine sulfhydrylase (SLCYSS), EC 2.5.1.47
   O-Acetyl-L-serine + Thiosulfate => Acetate + S-Sulfo-L-cysteine  (cytosol)
   Genes: k141_21_150 or k141_21_158 or k141_23_37

20. S-sulfo-L-cysteine sulfite lyase (SCYSSL)
   2 Reduced glutathione + S-Sulfo-L-cysteine => L-Cysteine + Oxidized glutathione + H+ + Sulfite  (cytosol)

Genes: k141_18_30, k141_39_488, k141_30_644, k141_30_645, k141_30_643, k141_21_150, k141_21_158, k141_12_23, k141_21_54, k141_21_61, k141_30_312, k141_30_439, k141_39_484, k141_22_493, k141_21_288, k141_30_249, k141_30_651, k141_18_488, k141_22_242, k141_23_37, k141_36_422, k141_39_34, k141_16_208, k141_30_61, k141_21_63, k141_39_181, k141_16_261, k141_16_346, k141_27_25, k141_28_5, k141_30_641, k141_16_49, k141_36_250, k141_39_66, k141_39_352, k141_36_247, k141_30_639, k141_30_640